Pathway: Folate biosynthesis - Phocaeicola dorei HS1_L_3_B_079
KEGG pathway bdh00790
Organism: Phocaeicola dorei HS1_L_3_B_079 (Prokaryotes > Bacteria > Bacteroidota > Phocaeicola)
Genes are placed on KEGG's reference pathway by orthology. The organism may not use every step.
Class: Metabolism > Metabolism of cofactors and vitamins

[Tetrahydrofolate biosynthesis, GTP => THF (module M00126, complete in this genome)]
(1) GTP => Formamidopyrimidine nucleoside triphosphate. GTP + H2O <=> Formamidopyrimidine nucleoside triphosphate (R00428, EC 3.5.4.16). Catalysed by GTP cyclohydrolase IA: GV66_02525.
(2) Formamidopyrimidine nucleoside triphosphate => 2,5-Diaminopyrimidine nucleoside triphosphate. Formamidopyrimidine nucleoside triphosphate + H2O <=> 2,5-Diaminopyrimidine nucleoside triphosphate + Formate (R05046, EC 3.5.4.16). Catalysed by GTP cyclohydrolase IA: GV66_02525.
(3) 2,5-Diaminopyrimidine nucleoside triphosphate <=> 2,5-Diamino-6-(5'-triphosphoryl-3',4'-trihydroxy-2'-oxopentyl)-amino-4-oxopyrimidine (R05048, EC 3.5.4.16). Catalysed by GTP cyclohydrolase IA: GV66_02525.
(4) 2,5-Diamino-6-(5'-triphosphoryl-3',4'-trihydroxy-2'-oxopentyl)-amino-4-oxopyrimidine => 7,8-Dihydroneopterin 3'-triphosphate. 7,8-Dihydroneopterin 3'-triphosphate + H2O <=> 2,5-Diamino-6-(5'-triphosphoryl-3',4'-trihydroxy-2'-oxopentyl)-amino-4-oxopyrimidine (R04639, EC 3.5.4.16). Catalysed by GTP cyclohydrolase IA: GV66_02525.
(5) 7,8-Dihydroneopterin 3'-triphosphate => Dihydroneopterin phosphate. Reaction R04638. No gene is listed for this step.
(6) Dihydroneopterin phosphate => 7,8-Dihydroneopterin. Reaction R04621. No gene is listed for this step.
* Alternative to steps 5-6: 7,8-Dihydroneopterin 3'-triphosphate => 7,8-Dihydroneopterin. 7,8-Dihydroneopterin 3'-triphosphate + 3 H2O <=> 7,8-Dihydroneopterin + 3 Orthophosphate (R04620, EC 3.1.3.1). Catalysed by alkaline phosphatase: GV66_08010.
(7) 7,8-Dihydroneopterin => 6-(Hydroxymethyl)-7,8-dihydropterin. 7,8-Dihydroneopterin <=> Glycolaldehyde + 6-(Hydroxymethyl)-7,8-dihydropterin (R03504, EC 4.1.2.25). Catalysed by 7,8-dihydroneopterin aldolase/epimerase/oxygenase: GV66_00025.
(8) 6-(Hydroxymethyl)-7,8-dihydropterin => 6-Hydroxymethyl-7,8-dihydropterin diphosphate. ATP + 6-(Hydroxymethyl)-7,8-dihydropterin <=> AMP + 6-Hydroxymethyl-7,8-dihydropterin diphosphate (R03503, EC 2.7.6.3). Catalysed by 2-amino-4-hydroxy-6-hydroxymethyldihydropteridine diphosphokinase: GV66_05775, GV66_17935.
(9) From the product of step 7: 6-(Hydroxymethyl)-7,8-dihydropterin => Dihydropteroate. 6-(Hydroxymethyl)-7,8-dihydropterin + 4-Aminobenzoate <=> Dihydropteroate + H2O (R03066, EC 2.5.1.15). Catalysed by dihydropteroate synthase: GV66_02780.
(10) From the product of step 8: 6-Hydroxymethyl-7,8-dihydropterin diphosphate => Dihydropteroate. 6-Hydroxymethyl-7,8-dihydropterin diphosphate + 4-Aminobenzoate <=> Diphosphate + Dihydropteroate (R03067, EC 2.5.1.15). Catalysed by dihydropteroate synthase: GV66_02780.
(11) Dihydropteroate => Dihydrofolate. ATP + Dihydropteroate + L-Glutamate <=> ADP + Orthophosphate + Dihydrofolate (R02237, EC 6.3.2.12, 6.3.2.17). Catalysed by dihydrofolate synthase / folylpolyglutamate synthase: GV66_12120.
(12) Dihydrofolate <=> Tetrahydrofolate. Tetrahydrofolate + NAD+ <=> Dihydrofolate + NADH + H+ (R00936, EC 1.5.1.3). Catalysed by dihydrofolate reductase: GV66_10030. Alternatively: Tetrahydrofolate + NADP+ <=> Dihydrofolate + NADPH + H+ (R00939, EC 1.5.1.3). Catalysed by dihydrofolate reductase: GV66_10030.

[PreQ1 biosynthesis, GTP => 7-Aminomethyl-7-deazaguanine (module M00988, complete in this genome)]
(1) GTP => Formamidopyrimidine nucleoside triphosphate. Reaction R00428 (GV66_02525), as in step 1 of module M00126.
(2) Formamidopyrimidine nucleoside triphosphate => 2,5-Diaminopyrimidine nucleoside triphosphate. Reaction R05046 (GV66_02525), as in step 2 of module M00126.
(3) 2,5-Diaminopyrimidine nucleoside triphosphate => 2,5-Diamino-6-(5'-triphosphoryl-3',4'-trihydroxy-2'-oxopentyl)-amino-4-oxopyrimidine. Reaction R05048 (GV66_02525), as in step 3 of module M00126.
(4) 2,5-Diamino-6-(5'-triphosphoryl-3',4'-trihydroxy-2'-oxopentyl)-amino-4-oxopyrimidine => 7,8-Dihydroneopterin 3'-triphosphate. Reaction R04639 (GV66_02525), as in step 4 of module M00126.
(5) 7,8-Dihydroneopterin 3'-triphosphate => 6-Carboxy-5,6,7,8-tetrahydropterin. 7,8-Dihydroneopterin 3'-triphosphate + H2O <=> 6-Carboxy-5,6,7,8-tetrahydropterin + Acetaldehyde + Triphosphate (R09959, EC 4.1.2.50). Catalysed by 6-pyruvoyltetrahydropterin/6-carboxytetrahydropterin synthase: GV66_10725.
(6) 6-Carboxy-5,6,7,8-tetrahydropterin => 7-Carboxy-7-carbaguanine. 6-Carboxy-5,6,7,8-tetrahydropterin <=> 7-Carboxy-7-carbaguanine + Ammonia (R10002, EC 4.3.99.3). Catalysed by 7-carboxy-7-deazaguanine synthase: GV66_10730.
(7) 7-Carboxy-7-carbaguanine => 7-Cyano-7-carbaguanine. 2 ATP + Ammonia + 7-Carboxy-7-carbaguanine <=> 2 AMP + 2 Diphosphate + 7-Cyano-7-carbaguanine (R09978, EC 6.3.4.20). Catalysed by 7-cyano-7-deazaguanine synthase: GV66_11740.
(8) 7-Cyano-7-carbaguanine => 7-Aminomethyl-7-carbaguanine. 7-Aminomethyl-7-carbaguanine + 2 NADP+ <=> 7-Cyano-7-carbaguanine + 2 NADPH + 2 H+ (R07605, EC 1.7.1.13). Catalysed by 7-cyano-7-deazaguanine reductase: GV66_11745.

[Further reactions]
* GTP => 2,5-Diamino-6-(5-phospho-D-ribosylamino)pyrimidin-4(3H)-one. GTP + 4 H2O <=> Formate + 2,5-Diamino-6-(5-phospho-D-ribosylamino)pyrimidin-4(3H)-one + 2 Orthophosphate (R00425, EC 3.5.4.25). Catalysed by 3,4-dihydroxy 2-butanone 4-phosphate synthase / GTP cyclohydrolase II: GV66_00825.
* 7,8-Dihydroneopterin 3'-triphosphate => 6-Pyruvoyltetrahydropterin. 7,8-Dihydroneopterin 3'-triphosphate <=> 6-Pyruvoyltetrahydropterin + Triphosphate (R04286, EC 4.2.3.12). Catalysed by 6-pyruvoyltetrahydropterin/6-carboxytetrahydropterin synthase: GV66_10725.
* GTP => (8S)-3',8-Cyclo-7,8-dihydroguanosine 5'-triphosphate. GTP + S-Adenosyl-L-methionine + Reduced acceptor <=> (8S)-3',8-Cyclo-7,8-dihydroguanosine 5'-triphosphate + 5'-Deoxyadenosine + L-Methionine + Acceptor (R09394, EC 4.1.99.22). Catalysed by GTP 3',8-cyclase: GV66_08065.
* 7,8-Dihydroneopterin => 7,8-Dihydroxanthopterin. 7,8-Dihydroneopterin + Oxygen <=> 7,8-Dihydroxanthopterin + Formate + Glycolaldehyde (R11037, EC 1.13.11.81). Catalysed by 7,8-dihydroneopterin aldolase/epimerase/oxygenase: GV66_00025.
* 7,8-Dihydroneopterin <=> 7,8-Dihydromonapterin (R11073, EC 5.1.99.8). Catalysed by 7,8-dihydroneopterin aldolase/epimerase/oxygenase: GV66_00025.
* Dihydrofolate <=> Folate. Dihydrofolate + NAD+ <=> Folate + NADH + H+ (R02235, EC 1.5.1.3). Catalysed by dihydrofolate reductase: GV66_10030.
* Folate => Tetrahydrofolate. Tetrahydrofolate + 2 NAD+ <=> Folate + 2 NADH + 2 H+ (R00937, EC 1.5.1.3). Catalysed by dihydrofolate reductase: GV66_10030.
* Tetrahydrofolate <=> THF-L-glutamate. ATP + Tetrahydrofolate + L-Glutamate <=> ADP + Orthophosphate + THF-L-glutamate (R00942, EC 6.3.2.17). Catalysed by dihydrofolate synthase / folylpolyglutamate synthase: GV66_12120.
* Folate => Tetrahydrofolate. Tetrahydrofolate + 2 NADP+ <=> Folate + 2 NADPH + 2 H+ (R00940, EC 1.5.1.3). Catalysed by dihydrofolate reductase: GV66_10030.
* Dihydrofolate <=> Folate. Dihydrofolate + NADP+ <=> Folate + NADPH + H+ (R02236, EC 1.5.1.3). Catalysed by dihydrofolate reductase: GV66_10030.
* 7,8-Dihydrobiopterin => Tetrahydrobiopterin. Tetrahydrobiopterin + NADP+ <=> 7,8-Dihydrobiopterin + NADPH + H+ (R11765, EC 1.5.1.3). Catalysed by dihydrofolate reductase: GV66_10030.
* Chorismate => 4-Amino-4-deoxychorismate. Chorismate + L-Glutamine <=> 4-Amino-4-deoxychorismate + L-Glutamate (R01716, EC 2.6.1.85). Catalysed by para-aminobenzoate synthetase component I: GV66_11675.
* 4-Amino-4-deoxychorismate => 4-Aminobenzoate. 4-Amino-4-deoxychorismate <=> 4-Aminobenzoate + Pyruvate (R05553, EC 4.1.3.38). Catalysed by 4-amino-4-deoxychorismate lyase: GV66_11680.
* THF-polyglutamate <=> THF-polyglutamate. ATP + THF-polyglutamate(n) + L-Glutamate <=> ADP + Orthophosphate + THF-polyglutamate(n+1) (R04241, EC 6.3.2.17). Catalysed by dihydrofolate synthase / folylpolyglutamate synthase: GV66_12120.

[Modules complete in this genome]
* Tetrahydrofolate biosynthesis, GTP => THF (M00126)
* PreQ1 biosynthesis, GTP => 7-Aminomethyl-7-deazaguanine (M00988)
